Pathway: Metabolic pathways - Corynebacterium argentoratense (part 2 of 5)
KEGG pathway caz01100
Organism: Corynebacterium argentoratense (Prokaryotes > Bacteria > Actinomycetota > Corynebacterium)
Projected from a reference pathway through KEGG orthologs, so not all of it need apply to this organism.

## Methionine biosynthesis, aspartate => homoserine => methionine (module M00017, complete in this genome)
8) L-Cystathionine <=> L-Homocysteine. L-Cystathionine + H2O <=> L-Homocysteine + Ammonia + Pyruvate (R01286, EC 4.4.1.13). Catalysed by cysteine-S-conjugate beta-lyase: CARG_07245.
9) L-Homocysteine <=> L-Methionine. 5-Methyltetrahydrofolate + L-Homocysteine <=> Tetrahydrofolate + L-Methionine (R00946, EC 2.1.1.13). Catalysed by 5-methyltetrahydrofolate--homocysteine methyltransferase: CARG_04860.

## C5 isoprenoid biosynthesis, non-mevalonate pathway (module M00096, complete in this genome)
1) D-Glyceraldehyde 3-phosphate + Pyruvate <=> 1-Deoxy-D-xylulose 5-phosphate. Pyruvate + D-Glyceraldehyde 3-phosphate <=> 1-Deoxy-D-xylulose 5-phosphate + CO2 (R05636, EC 2.2.1.7). Catalysed by 1-deoxy-D-xylulose-5-phosphate synthase: CARG_05540.
2) 1-Deoxy-D-xylulose 5-phosphate <=> 2-C-Methyl-D-erythritol 4-phosphate. 2-C-Methyl-D-erythritol 4-phosphate + NADP+ <=> 1-Deoxy-D-xylulose 5-phosphate + NADPH + H+ (R05688, EC 1.1.1.267). Catalysed by 1-deoxy-D-xylulose-5-phosphate reductoisomerase: CARG_05990.
3) 2-C-Methyl-D-erythritol 4-phosphate <=> 4-(Cytidine 5'-diphospho)-2-C-methyl-D-erythritol. 2-C-Methyl-D-erythritol 4-phosphate + CTP <=> 4-(Cytidine 5'-diphospho)-2-C-methyl-D-erythritol + Diphosphate (R05633, EC 2.7.7.60). Catalysed by 2-C-methyl-D-erythritol 4-phosphate cytidylyltransferase: CARG_08620.
4) 4-(Cytidine 5'-diphospho)-2-C-methyl-D-erythritol <=> 2-Phospho-4-(cytidine 5'-diphospho)-2-C-methyl-D-erythritol. 4-(Cytidine 5'-diphospho)-2-C-methyl-D-erythritol + ATP <=> 2-Phospho-4-(cytidine 5'-diphospho)-2-C-methyl-D-erythritol + ADP (R05634, EC 2.7.1.148). Catalysed by 4-diphosphocytidyl-2-C-methyl-D-erythritol kinase: CARG_02925.
5) 2-Phospho-4-(cytidine 5'-diphospho)-2-C-methyl-D-erythritol <=> 2-C-Methyl-D-erythritol 2,4-cyclodiphosphate. 2-Phospho-4-(cytidine 5'-diphospho)-2-C-methyl-D-erythritol <=> 2-C-Methyl-D-erythritol 2,4-cyclodiphosphate + CMP (R05637, EC 4.6.1.12). Catalysed by 2-C-methyl-D-erythritol 2,4-cyclodiphosphate synthase: CARG_08615.
6) 2-C-Methyl-D-erythritol 2,4-cyclodiphosphate <=> 1-Hydroxy-2-methyl-2-butenyl 4-diphosphate. 2-C-Methyl-D-erythritol 2,4-cyclodiphosphate + 2 Reduced ferredoxin <=> 1-Hydroxy-2-methyl-2-butenyl 4-diphosphate + H2O + 2 Oxidized ferredoxin (R08689, EC 1.17.7.1). Catalysed by (E)-4-hydroxy-3-methylbut-2-enyl-diphosphate synthase: CARG_05980. Alternatively: 1-Hydroxy-2-methyl-2-butenyl 4-diphosphate + H2O + Oxidized flavodoxin <=> 2-C-Methyl-D-erythritol 2,4-cyclodiphosphate + Reduced flavodoxin (R10859, EC 1.17.7.3). Catalysed by (E)-4-hydroxy-3-methylbut-2-enyl-diphosphate synthase: CARG_05980.
7) 1-Hydroxy-2-methyl-2-butenyl 4-diphosphate <=> Isopentenyl diphosphate. 1-Hydroxy-2-methyl-2-butenyl 4-diphosphate + 2 Reduced ferredoxin + 2 H+ <=> Isopentenyl diphosphate + 2 Oxidized ferredoxin + H2O (R05884, EC 1.17.7.4). Catalysed by 4-hydroxy-3-methylbut-2-en-1-yl diphosphate reductase: CARG_03515.
8) Isopentenyl diphosphate <=> Dimethylallyl diphosphate (R01123, EC 5.3.3.2). Catalysed by isopentenyl-diphosphate Delta-isomerase: CARG_07225.

## Heme biosynthesis, bacteria, glutamyl-tRNA => coproporphyrin III => heme (module M00926, complete in this genome)
1) L-Glutamyl-tRNA(Glu) <=> (S)-4-Amino-5-oxopentanoate. L-Glutamyl-tRNA(Glu) + NADPH + H+ <=> (S)-4-Amino-5-oxopentanoate + tRNA(Glu) + NADP+ (R04109, EC 1.2.1.70). Catalysed by glutamyl-tRNA reductase: CARG_00925.
2) (S)-4-Amino-5-oxopentanoate <=> 5-Aminolevulinate. 5-Aminolevulinate <=> (S)-4-Amino-5-oxopentanoate (R02272, EC 5.4.3.8). Catalysed by glutamate-1-semialdehyde 2,1-aminomutase: CARG_00960.
3) 5-Aminolevulinate <=> Porphobilinogen. 2 5-Aminolevulinate <=> Porphobilinogen + 2 H2O (R00036, EC 4.2.1.24). Catalysed by porphobilinogen synthase: CARG_00940.
4) Porphobilinogen <=> Hydroxymethylbilane. 4 Porphobilinogen + H2O <=> Hydroxymethylbilane + 4 Ammonia (R00084, EC 2.5.1.61). Catalysed by hydroxymethylbilane synthase: CARG_00930.
5) Hydroxymethylbilane <=> Uroporphyrinogen III. Hydroxymethylbilane <=> Uroporphyrinogen III + H2O (R03165, EC 4.2.1.75). Catalysed by uroporphyrinogen III methyltransferase / synthase: CARG_00935.
6) Uroporphyrinogen III <=> Coproporphyrinogen III. Uroporphyrinogen III <=> Coproporphyrinogen III + 4 CO2 (R03197, EC 4.1.1.37). Catalysed by uroporphyrinogen decarboxylase: CARG_00950.
7) Coproporphyrinogen III <=> Coproporphyrin III. Coproporphyrinogen III + 3 Oxygen <=> Coproporphyrin III + 3 Hydrogen peroxide (R04178, EC 1.3.3.15). Catalysed by protoporphyrinogen/coproporphyrinogen III oxidase: CARG_00955.
8) Coproporphyrin III <=> Fe-coproporphyrin III. Fe-coproporphyrin III + 2 H+ <=> Coproporphyrin III + Fe2+ (R11329, EC 4.99.1.9). Catalysed by protoporphyrin/coproporphyrin ferrochelatase: CARG_04955.
9) Fe-coproporphyrin III <=> Heme. Fe-coproporphyrin III + 2 Hydrogen peroxide <=> Heme + 2 CO2 + 4 H2O (R11522, EC 1.3.98.5). Catalysed by hydrogen peroxide-dependent heme synthase: CARG_05525.

## Deoxyribonucleotide biosynthesis, ADP/GDP/CDP/UDP => dATP/dGTP/dCTP/dUTP (module M00053, complete in this genome)
1) ADP <=> dADP. dADP + Thioredoxin disulfide + H2O <=> Thioredoxin + ADP (R02017, EC 1.17.4.1). Catalysed by ribonucleoside-diphosphate reductase alpha chain: CARG_08200; ribonucleoside-diphosphate reductase beta chain: CARG_08185.
2) dADP <=> dATP. ATP + dADP <=> ADP + dATP (R01137, EC 2.7.4.6). Catalysed by nucleoside-diphosphate kinase: CARG_07540.
3) New starting compound: GDP <=> dGDP. dGDP + Thioredoxin disulfide + H2O <=> GDP + Thioredoxin (R02019, EC 1.17.4.1). Catalysed by ribonucleoside-diphosphate reductase alpha chain: CARG_08200; ribonucleoside-diphosphate reductase beta chain: CARG_08185.
4) dGDP <=> dGTP. ATP + dGDP <=> ADP + dGTP (R01857, EC 2.7.4.6). Catalysed by nucleoside-diphosphate kinase: CARG_07540.
5) New starting compound: CDP <=> dCDP. dCDP + Thioredoxin disulfide + H2O <=> Thioredoxin + CDP (R02024, EC 1.17.4.1). Catalysed by ribonucleoside-diphosphate reductase alpha chain: CARG_08200; ribonucleoside-diphosphate reductase beta chain: CARG_08185.
6) dCDP <=> dCTP. ATP + dCDP <=> ADP + dCTP (R02326, EC 2.7.4.6). Catalysed by nucleoside-diphosphate kinase: CARG_07540.
7) New starting compound: UDP <=> dUDP. dUDP + Thioredoxin disulfide + H2O <=> Thioredoxin + UDP (R02018, EC 1.17.4.1). Catalysed by ribonucleoside-diphosphate reductase alpha chain: CARG_08200; ribonucleoside-diphosphate reductase beta chain: CARG_08185.
8) dUDP <=> dUTP. ATP + dUDP <=> ADP + dUTP (R02331, EC 2.7.4.6). Catalysed by nucleoside-diphosphate kinase: CARG_07540.

## Pyrimidine deoxyribonucleotide biosynthesis, UDP => dTTP (module M00938, complete in this genome)
1) UDP <=> dUDP. Reaction R02018 (CARG_08200, CARG_08185), as in step 7 of module M00053.
2) dUDP <=> dUTP. Reaction R02331 (CARG_07540), as in step 8 of module M00053.
3) dUTP <=> dUMP. dUTP + H2O <=> dUMP + Diphosphate (R02100, EC 3.6.1.23). Catalysed by dUTP diphosphatase: CARG_02560, CARG_05555.
4) dUMP <=> dTMP. dUMP + 5,10-Methylenetetrahydrofolate <=> Dihydrofolate + dTMP (R02101, EC 2.1.1.45). Catalysed by thymidylate synthase: CARG_02720. Alternatively: 5,10-Methylenetetrahydrofolate + dUMP + NADPH + H+ <=> Tetrahydrofolate + dTMP + NADP+ (R06613, EC 2.1.1.148). Catalysed by thymidylate synthase (FAD): CARG_05805.
5) dTMP <=> dTDP. ATP + dTMP <=> ADP + dTDP (R02094, EC 2.7.4.9). Catalysed by dTMP kinase: CARG_01815.
6) dTDP <=> dTTP. ATP + dTDP <=> ADP + dTTP (R02093, EC 2.7.4.6). Catalysed by nucleoside-diphosphate kinase: CARG_07540.

## UDP-MurNAc biosynthesis, Fru-6P => UDP-MurNAc (module M00995, complete in this genome)
1) D-Fructose 6-phosphate <=> D-Glucosamine 6-phosphate. L-Glutamine + D-Fructose 6-phosphate <=> L-Glutamate + D-Glucosamine 6-phosphate (R00768, EC 2.6.1.16). Catalysed by glutamine---fructose-6-phosphate transaminase (isomerizing): CARG_08080.
2) D-Glucosamine 6-phosphate <=> alpha-D-Glucosamine 1-phosphate. alpha-D-Glucosamine 1-phosphate <=> D-Glucosamine 6-phosphate (R02060, EC 5.4.2.10). Catalysed by phosphoglucosamine mutase: CARG_08105.
3) alpha-D-Glucosamine 1-phosphate <=> N-Acetyl-alpha-D-glucosamine 1-phosphate. Acetyl-CoA + alpha-D-Glucosamine 1-phosphate <=> CoA + N-Acetyl-alpha-D-glucosamine 1-phosphate (R05332, EC 2.3.1.157). Catalysed by bifunctional UDP-N-acetylglucosamine pyrophosphorylase / glucosamine-1-phosphate N-acetyltransferase: CARG_03305.
4) N-Acetyl-alpha-D-glucosamine 1-phosphate <=> UDP-N-acetyl-alpha-D-glucosamine. UTP + N-Acetyl-alpha-D-glucosamine 1-phosphate <=> Diphosphate + UDP-N-acetyl-alpha-D-glucosamine (R00416, EC 2.7.7.23). Catalysed by bifunctional UDP-N-acetylglucosamine pyrophosphorylase / glucosamine-1-phosphate N-acetyltransferase: CARG_03305.
5) UDP-N-acetyl-alpha-D-glucosamine <=> UDP-N-acetyl-3-(1-carboxyvinyl)-D-glucosamine. Phosphoenolpyruvate + UDP-N-acetyl-alpha-D-glucosamine <=> UDP-N-acetyl-3-(1-carboxyvinyl)-D-glucosamine + Orthophosphate (R00660, EC 2.5.1.7). Catalysed by UDP-N-acetylglucosamine 1-carboxyvinyltransferase: CARG_08290.
6) UDP-N-acetyl-3-(1-carboxyvinyl)-D-glucosamine <=> UDP-N-acetylmuramate. UDP-N-acetylmuramate + NAD+ <=> UDP-N-acetyl-3-(1-carboxyvinyl)-D-glucosamine + NADH + H+ (R03191, EC 1.3.1.98). Catalysed by UDP-N-acetylmuramate dehydrogenase: CARG_00855. Alternatively: UDP-N-acetylmuramate + NADP+ <=> UDP-N-acetyl-3-(1-carboxyvinyl)-D-glucosamine + NADPH + H+ (R03192, EC 1.3.1.98). Catalysed by UDP-N-acetylmuramate dehydrogenase: CARG_00855.

## Tryptophan biosynthesis, chorismate => tryptophan (module M00023, complete in this genome)
1) Chorismate <=> Anthranilate. Chorismate + Ammonia <=> Anthranilate + Pyruvate + H2O (R00985, EC 4.1.3.27). Catalysed by anthranilate synthase component I: CARG_09585; anthranilate synthase component II: CARG_09590. Alternatively: Chorismate + L-Glutamine <=> Anthranilate + Pyruvate + L-Glutamate (R00986, EC 4.1.3.27). Catalysed by anthranilate synthase component I: CARG_09585; anthranilate synthase component II: CARG_09590.
2) Anthranilate <=> N-(5-Phospho-D-ribosyl)anthranilate. N-(5-Phospho-D-ribosyl)anthranilate + Diphosphate <=> Anthranilate + 5-Phospho-alpha-D-ribose 1-diphosphate (R01073, EC 2.4.2.18). Catalysed by anthranilate phosphoribosyltransferase: CARG_09595.
3) N-(5-Phospho-D-ribosyl)anthranilate <=> 1-(2-Carboxyphenylamino)-1-deoxy-D-ribulose 5-phosphate (R03509, EC 5.3.1.24). Catalysed by indole-3-glycerol phosphate synthase / phosphoribosylanthranilate isomerase: CARG_09600; phosphoribosyl isomerase A: CARG_06245.
4) 1-(2-Carboxyphenylamino)-1-deoxy-D-ribulose 5-phosphate <=> Indoleglycerol phosphate. 1-(2-Carboxyphenylamino)-1-deoxy-D-ribulose 5-phosphate <=> Indoleglycerol phosphate + CO2 + H2O (R03508, EC 4.1.1.48). Catalysed by indole-3-glycerol phosphate synthase: CARG_06225; indole-3-glycerol phosphate synthase / phosphoribosylanthranilate isomerase: CARG_09600.
5) Indoleglycerol phosphate <=> L-Tryptophan. L-Serine + Indoleglycerol phosphate <=> L-Tryptophan + D-Glyceraldehyde 3-phosphate + H2O (R02722, EC 4.2.1.20). Catalysed by tryptophan synthase alpha chain: CARG_09610; tryptophan synthase beta chain: CARG_09605.

## Mycolic acid biosynthesis, meromycolic acid + alpha-carboxyacyl-CoA + trehalose => TMM => TDM/mAGP/GMM (module M00887, complete in this genome)
1) Very-long-chain acyl-CoA <=> Very-long-chain alpha-carboxyacyl-CoA. ATP + Very-long-chain acyl-CoA + HCO3- <=> ADP + Orthophosphate + Very-long-chain alpha-carboxyacyl-CoA (R13256, EC 6.4.1.-). Catalysed by acetyl-CoA/propionyl-CoA/long-chain acyl-CoA carboxylase, biotin carboxylase, biotin carboxyl carrier protein: CARG_07740; long-chain acyl-CoA carboxylase carboxyl transferase subunit: CARG_09190; propionyl-CoA/long-chain acyl-CoA carboxylase carboxyl transferase subunit: CARG_01695, CARG_01710; acyl-CoA carboxylase epsilon subunit: CARG_01690.
2) New starting compound: Meromycolic acid <=> Meromycoloyl-[acp Pks13]. ATP + Meromycolic acid + Acyl-carrier protein <=> AMP + Diphosphate + Meromycoloyl-[acp Pks13] (R13274, EC 6.2.1.-). Catalysed by fatty acyl-AMP ligase FadD32: CARG_09200.
3) Meromycoloyl-[acp Pks13] + Very-long-chain alpha-carboxyacyl-CoA + alpha,alpha-Trehalose <=> Trehalose mycolic-beta-ketoester. Meromycoloyl-[acp] + Very-long-chain alpha-carboxyacyl-CoA + alpha,alpha-Trehalose <=> Trehalose mycolic-beta-ketoester + CoA + CO2 + Acyl-carrier protein (R13275). Catalysed by polyketide synthase 13: CARG_09195.
4) Trehalose mycolic-beta-ketoester <=> Trehalose monomycolate. Trehalose monomycolate + NADP+ <=> Trehalose mycolic-beta-ketoester + NADPH + H+ (R13276). Catalysed by mycolic acid reductase: CARG_01660.
5) Trehalose monomycolate <=> Trehalose dimycolate. 2 Trehalose monomycolate <=> alpha,alpha-Trehalose + Trehalose dimycolate (R13277, EC 2.3.1.122). Catalysed by diacylglycerol O-acyltransferase / trehalose O-mycolyltransferase / mycolyltransferase Ag85: CARG_09220.
6) From the product of step 4: Trehalose monomycolate <=> mAGP. Trehalose monomycolate + AGP <=> alpha,alpha-Trehalose + mAGP (R13278, EC 2.3.1.-). Catalysed by diacylglycerol O-acyltransferase / trehalose O-mycolyltransferase / mycolyltransferase Ag85: CARG_09220.
7) From the product of step 4: Trehalose monomycolate + D-Glucose <=> Glucose monomycolate. Trehalose monomycolate + D-Glucose <=> alpha,alpha-Trehalose + Glucose monomycolate (R13280, EC 2.3.1.-). Catalysed by diacylglycerol O-acyltransferase / trehalose O-mycolyltransferase / mycolyltransferase Ag85: CARG_09220.

## Ornithine biosynthesis, glutamate => ornithine (module M00028, complete in this genome)
1) L-Glutamate <=> N-Acetyl-L-glutamate. Acetyl-CoA + L-Glutamate <=> CoA + N-Acetyl-L-glutamate (R00259, EC 2.3.1.1). Catalysed by glutamate N-acetyltransferase / amino-acid N-acetyltransferase: CARG_04350; N-acetylglutamate synthase: CARG_08835.
2) N-Acetyl-L-glutamate <=> N-Acetyl-L-glutamate 5-phosphate. ATP + N-Acetyl-L-glutamate <=> ADP + N-Acetyl-L-glutamate 5-phosphate (R02649, EC 2.7.2.8). Catalysed by acetylglutamate kinase: CARG_04355.
3) N-Acetyl-L-glutamate 5-phosphate <=> N-Acetyl-L-glutamate 5-semialdehyde. N-Acetyl-L-glutamate 5-semialdehyde + Orthophosphate + NADP+ <=> N-Acetyl-L-glutamate 5-phosphate + NADPH + H+ (R03443, EC 1.2.1.38). Catalysed by N-acetyl-gamma-glutamyl-phosphate reductase: CARG_04345.
4) N-Acetyl-L-glutamate 5-semialdehyde <=> N-Acetylornithine. N-Acetylornithine + 2-Oxoglutarate <=> N-Acetyl-L-glutamate 5-semialdehyde + L-Glutamate (R02283, EC 2.6.1.11). Catalysed by acetylornithine/N-succinyldiaminopimelate aminotransferase: CARG_04360.
5) N-Acetylornithine <=> L-Ornithine. N-Acetylornithine + L-Glutamate <=> L-Ornithine + N-Acetyl-L-glutamate (R02282, EC 2.3.1.35). Catalysed by glutamate N-acetyltransferase / amino-acid N-acetyltransferase: CARG_04350.

## Guanine ribonucleotide biosynthesis, IMP => GDP,GTP (module M00050, complete in this genome)
1) IMP <=> Xanthosine 5'-phosphate. IMP + NAD+ + H2O <=> Xanthosine 5'-phosphate + NADH + H+ (R01130, EC 1.1.1.205). Catalysed by IMP dehydrogenase: CARG_08015, CARG_08020.
2) Xanthosine 5'-phosphate <=> GMP. ATP + Xanthosine 5'-phosphate + Ammonia <=> AMP + Diphosphate + GMP (R01230, EC 6.3.5.2). Catalysed by GMP synthase (glutamine-hydrolysing): CARG_04980, CARG_04985, guaA (CARG_08010). Alternatively: ATP + Xanthosine 5'-phosphate + L-Glutamine + H2O <=> AMP + Diphosphate + GMP + L-Glutamate (R01231, EC 6.3.5.2). Catalysed by GMP synthase (glutamine-hydrolysing): CARG_04980, CARG_04985, guaA.
3) GMP <=> GDP. ATP + GMP <=> ADP + GDP (R00332, EC 2.7.4.8). Catalysed by guanylate kinase: CARG_05200.
4) GDP <=> GTP. ATP + GDP <=> ADP + GTP (R00330, EC 2.7.4.6). Catalysed by nucleoside-diphosphate kinase: CARG_07540.

## Pentose phosphate pathway, non-oxidative phase, fructose-6P => ribose-5P (module M00007, complete in this genome)
1) D-Fructose 6-phosphate + D-Glyceraldehyde 3-phosphate <=> D-Erythrose 4-phosphate + D-Xylulose 5-phosphate (R01067, EC 2.2.1.1). Catalysed by transketolase: CARG_05080.
2) D-Erythrose 4-phosphate + D-Fructose 6-phosphate <=> Sedoheptulose 7-phosphate + D-Glyceraldehyde 3-phosphate. Sedoheptulose 7-phosphate + D-Glyceraldehyde 3-phosphate <=> D-Erythrose 4-phosphate + D-Fructose 6-phosphate (R08575, EC 2.2.1.2). Catalysed by transaldolase: CARG_05085.
3) Sedoheptulose 7-phosphate + D-Glyceraldehyde 3-phosphate <=> D-Ribose 5-phosphate + D-Xylulose 5-phosphate (R01641, EC 2.2.1.1). Catalysed by transketolase: CARG_05080.
4) D-Xylulose 5-phosphate <=> D-Ribulose 5-phosphate. D-Ribulose 5-phosphate <=> D-Xylulose 5-phosphate (R01529, EC 5.1.3.1). Catalysed by ribulose-phosphate 3-epimerase: CARG_05160.
5) D-Ribulose 5-phosphate <=> D-Ribose 5-phosphate. D-Ribose 5-phosphate <=> D-Ribulose 5-phosphate (R01056, EC 5.3.1.6). Catalysed by ribose 5-phosphate isomerase B: CARG_07610.

## Coenzyme A biosynthesis, pantothenate => CoA (module M00120, complete in this genome)
1) Pantothenate <=> D-4'-Phosphopantothenate. ATP + Pantothenate <=> ADP + D-4'-Phosphopantothenate (R03018, EC 2.7.1.33). Catalysed by type I pantothenate kinase: CARG_03425.
2) D-4'-Phosphopantothenate <=> (R)-4'-Phosphopantothenoyl-L-cysteine. CTP + D-4'-Phosphopantothenate + L-Cysteine <=> CMP + Diphosphate + (R)-4'-Phosphopantothenoyl-L-cysteine (R04231, EC 6.3.2.5). Catalysed by phosphopantothenoylcysteine decarboxylase / phosphopantothenate---cysteine ligase: CARG_05190.
3) (R)-4'-Phosphopantothenoyl-L-cysteine <=> Pantetheine 4'-phosphate. (R)-4'-Phosphopantothenoyl-L-cysteine <=> Pantetheine 4'-phosphate + CO2 (R03269, EC 4.1.1.36). Catalysed by phosphopantothenoylcysteine decarboxylase / phosphopantothenate---cysteine ligase: CARG_05190.
4) Pantetheine 4'-phosphate <=> Dephospho-CoA. ATP + Pantetheine 4'-phosphate <=> Diphosphate + Dephospho-CoA (R03035, EC 2.7.7.3). Catalysed by pantetheine-phosphate adenylyltransferase: CARG_04215.
5) Dephospho-CoA <=> CoA. ATP + Dephospho-CoA <=> ADP + CoA (R00130, EC 2.7.1.24). Catalysed by dephospho-CoA kinase: CARG_04260.

## Biotin biosynthesis, pimeloyl-ACP/CoA => biotin (module M00123, complete in this genome)
1) Pimeloyl-[acyl-carrier protein] <=> 8-Amino-7-oxononanoate. Pimeloyl-[acyl-carrier protein] + L-Alanine <=> 8-Amino-7-oxononanoate + Acyl-carrier protein + CO2 (R10124, EC 2.3.1.47). Catalysed by 8-amino-7-oxononanoate synthase: CARG_06555.
2) New starting compound: Pimeloyl-CoA <=> 8-Amino-7-oxononanoate. Pimeloyl-CoA + L-Alanine <=> 8-Amino-7-oxononanoate + CoA + CO2 (R03210, EC 2.3.1.47). Catalysed by 8-amino-7-oxononanoate synthase: CARG_06555.
3) 8-Amino-7-oxononanoate <=> 7,8-Diaminononanoate. S-Adenosyl-L-methionine + 8-Amino-7-oxononanoate <=> S-Adenosyl-4-methylthio-2-oxobutanoate + 7,8-Diaminononanoate (R03231, EC 2.6.1.62). Catalysed by adenosylmethionine---8-amino-7-oxononanoate aminotransferase: CARG_04520.
4) 7,8-Diaminononanoate <=> Dethiobiotin. ATP + 7,8-Diaminononanoate + CO2 <=> ADP + Orthophosphate + Dethiobiotin (R03182, EC 6.3.3.3). Catalysed by dethiobiotin synthetase: CARG_04525.
5) Dethiobiotin <=> Biotin. Dethiobiotin + Sulfur donor + 2 S-Adenosyl-L-methionine + 2 e- + 2 H+ <=> Biotin + 2 L-Methionine + 2 5'-Deoxyadenosine (R01078, EC 2.8.1.6). Catalysed by biotin synthase: CARG_06280.

## Galactofuranan biosynthesis, decaprenyl phosphate + UDP-GlcNAc (+ dTDP-Rha/UDP-Galf) => GL-5 (module M00888, complete in this genome)
1) Decaprenol phosphate + UDP-N-acetyl-D-glucosamine <=> GlcNAc-pyrophosphoryldecaprenol. UDP-N-acetyl-D-glucosamine + Decaprenol phosphate <=> UMP + GlcNAc-pyrophosphoryldecaprenol (R12075, EC 2.7.8.35). Catalysed by UDP-GlcNAc:undecaprenyl-phosphate/decaprenyl-phosphate GlcNAc-1-phosphate transferase: CARG_06435.
2) GlcNAc-pyrophosphoryldecaprenol + dTDP-L-rhamnose <=> Rhamnosyl-N-acetyl-glucosaminyl-decaprenyl diphosphate. dTDP-L-rhamnose + GlcNAc-pyrophosphoryldecaprenol <=> dTDP + Rhamnosyl-N-acetyl-glucosaminyl-decaprenyl diphosphate (R12077, EC 2.4.1.289). Catalysed by N-acetylglucosaminyl-diphospho-decaprenol L-rhamnosyltransferase: CARG_01765.
3) Rhamnosyl-N-acetyl-glucosaminyl-decaprenyl diphosphate + UDP-alpha-D-galactofuranose <=> Glycolipid 3. UDP-alpha-D-galactofuranose + Rhamnosyl-N-acetyl-glucosaminyl-decaprenyl diphosphate <=> UDP + Glycolipid 3 (R12078, EC 2.4.1.287). Catalysed by rhamnopyranosyl-N-acetylglucosaminyl-diphospho-decaprenol beta-1,3/1,4-galactofuranosyltransferase: CARG_00340.
4) Glycolipid 3 <=> Glycolipid 4. UDP-alpha-D-galactofuranose + Glycolipid 3 <=> UDP + Glycolipid 4 (R12079, EC 2.4.1.287). Catalysed by rhamnopyranosyl-N-acetylglucosaminyl-diphospho-decaprenol beta-1,3/1,4-galactofuranosyltransferase: CARG_00340.
5) Glycolipid 4 <=> Glycolipid 5. UDP-alpha-D-galactofuranose + Glycolipid 4 <=> UDP + Glycolipid 5 (R12080, EC 2.4.1.288). Catalysed by galactofuranosylgalactofuranosylrhamnosyl-N-acetylglucosaminyl-diphospho-decaprenol beta-1,5/1,6-galactofuranosyltransferase: CARG_09235.

## Adenine ribonucleotide biosynthesis, IMP => ADP,ATP (module M00049, complete in this genome)
1) IMP <=> N6-(1,2-Dicarboxyethyl)-AMP. GTP + IMP + L-Aspartate <=> GDP + Orthophosphate + N6-(1,2-Dicarboxyethyl)-AMP (R01135, EC 6.3.4.4). Catalysed by adenylosuccinate synthase: CARG_08915.
2) N6-(1,2-Dicarboxyethyl)-AMP <=> AMP. N6-(1,2-Dicarboxyethyl)-AMP <=> Fumarate + AMP (R01083, EC 4.3.2.2). Catalysed by adenylosuccinate lyase: CARG_08505.
3) AMP <=> ADP. ATP + AMP <=> 2 ADP (R00127, EC 2.7.4.3). Catalysed by adenylate kinase: CARG_01465.
4) ADP <=> ATP. ATP + NDP <=> ADP + Nucleoside triphosphate (R00331, EC 2.7.4.6). Catalysed by nucleoside-diphosphate kinase: CARG_07540.

## Histidine degradation, histidine => N-formiminoglutamate => glutamate (module M00045, complete in this genome)
1) L-Histidine <=> Urocanate. L-Histidine <=> Urocanate + Ammonia (R01168, EC 4.3.1.3). Catalysed by histidine ammonia-lyase: CARG_03150.
2) Urocanate <=> 4-Imidazolone-5-propanoate. 4-Imidazolone-5-propanoate <=> Urocanate + H2O (R02914, EC 4.2.1.49). Catalysed by urocanate hydratase: CARG_03135.
3) 4-Imidazolone-5-propanoate <=> N-Formimino-L-glutamate. 4-Imidazolone-5-propanoate + H2O <=> N-Formimino-L-glutamate (R02288, EC 3.5.2.7). Catalysed by imidazolonepropionase: CARG_03145.
4) N-Formimino-L-glutamate <=> N-Formyl-L-glutamate. Reaction R02286. No gene is listed for this step.
5) N-Formyl-L-glutamate <=> L-Glutamate. Reaction R00525. No gene is listed for this step.
- Alternative to steps 4-5: N-Formimino-L-glutamate <=> L-Glutamate. N-Formimino-L-glutamate + H2O <=> L-Glutamate + Formamide (R02285, EC 3.5.3.8). Catalysed by formiminoglutamase: CARG_03125.

## UDP-Glc biosynthesis, Glc => UDP-Glc (module M00549, complete in this genome)
1) alpha-D-Glucose <=> alpha-D-Glucose 6-phosphate. Reaction R01786 (CARG_06765), as in step 1 of module M00001. Alternatively: Reaction R02189 (CARG_05570), as in step 1 of module M00001.
2) alpha-D-Glucose 6-phosphate <=> D-Glucose 1-phosphate. D-Glucose 1-phosphate <=> alpha-D-Glucose 6-phosphate (R00959, EC 5.4.2.2). Catalysed by phosphoglucomutase: CARG_08245.
3) D-Glucose 1-phosphate <=> UDP-glucose. UTP + D-Glucose 1-phosphate <=> Diphosphate + UDP-glucose (R00289, EC 2.7.7.9). Catalysed by UTP--glucose-1-phosphate uridylyltransferase: CARG_02860.

## Leucine biosynthesis, 2-oxoisovalerate => 2-oxoisocaproate (module M00432, complete in this genome)
1) 3-Methyl-2-oxobutanoic acid + Acetyl-CoA <=> alpha-Isopropylmalate. alpha-Isopropylmalate + CoA <=> Acetyl-CoA + 3-Methyl-2-oxobutanoic acid + H2O (R01213, EC 2.3.3.13). Catalysed by 2-isopropylmalate synthase: CARG_00495.
2) alpha-Isopropylmalate => (2R,3S)-3-Isopropylmalate. alpha-Isopropylmalate <=> 2-Isopropylmaleate + H2O (R03968, EC 4.2.1.33). Catalysed by 3-isopropylmalate/(R)-2-methylmalate dehydratase large subunit: CARG_04155; 3-isopropylmalate/(R)-2-methylmalate dehydratase small subunit: CARG_04160. Then: (2R,3S)-3-Isopropylmalate <=> 2-Isopropylmaleate + H2O (R04001, EC 4.2.1.33). Catalysed by 3-isopropylmalate/(R)-2-methylmalate dehydratase large subunit: CARG_04155; 3-isopropylmalate/(R)-2-methylmalate dehydratase small subunit: CARG_04160.
3) (2R,3S)-3-Isopropylmalate <=> 4-Methyl-2-oxopentanoate. (2R,3S)-3-Isopropylmalate + NAD+ <=> (2S)-2-Isopropyl-3-oxosuccinate + NADH + H+ (R04426, EC 1.1.1.85). Catalysed by 3-isopropylmalate dehydrogenase: CARG_04085. Then: 4-Methyl-2-oxopentanoate + CO2 <=> (2S)-2-Isopropyl-3-oxosuccinate (R01652). Non-enzymatic.

## dTDP-L-Rha biosynthesis, Glc-1P => dTDP-L-Rha (module M00793, complete in this genome)
1) D-Glucose 1-phosphate <=> dTDP-glucose. dTTP + D-Glucose 1-phosphate <=> Diphosphate + dTDP-glucose (R02328, EC 2.7.7.24). Catalysed by glucose-1-phosphate thymidylyltransferase: CARG_00740.
2) dTDP-glucose <=> dTDP-4-oxo-6-deoxy-D-glucose. dTDP-glucose <=> dTDP-4-oxo-6-deoxy-D-glucose + H2O (R06513, EC 4.2.1.46). Catalysed by dTDP-glucose 4,6-dehydratase: CARG_00730.
3) dTDP-4-oxo-6-deoxy-D-glucose <=> dTDP-4-dehydro-beta-L-rhamnose (R06514, EC 5.1.3.13). Catalysed by dTDP-4-dehydrorhamnose 3,5-epimerase/reductase: CARG_00735.
4) dTDP-4-dehydro-beta-L-rhamnose <=> dTDP-L-rhamnose. dTDP-L-rhamnose + NADP+ <=> dTDP-4-dehydro-beta-L-rhamnose + NADPH + H+ (R02777, EC 1.1.1.133). Catalysed by dTDP-4-dehydrorhamnose 3,5-epimerase/reductase: CARG_00735.

## Lipoic acid biosynthesis, plants and bacteria, octanoyl-ACP => dihydrolipoyl-E2/H (module M00881, complete in this genome)
1) Octanoyl-[acp] <=> [Lipoyl-carrier protein E2]-N6-octanoyl-L-lysine. Octanoyl-[acp] + Lipoyl-carrier protein E2 <=> [Lipoyl-carrier protein E2]-N6-octanoyl-L-lysine + Acyl-carrier protein (R12427, EC 2.3.1.181). Catalysed by lipoyl(octanoyl) transferase: CARG_06880.
2) [Lipoyl-carrier protein E2]-N6-octanoyl-L-lysine <=> Enzyme N6-(dihydrolipoyl)lysine. [Lipoyl-carrier protein E2]-N6-octanoyl-L-lysine + [Fe-S] cluster scaffold protein carrying a [4Fe-4S]2+ cluster + 2 S-Adenosyl-L-methionine + 2 Reduced [2Fe-2S] ferredoxin + 8 H+ <=> Enzyme N6-(dihydrolipoyl)lysine + [Fe-S] cluster scaffold protein + 2 Hydrogen sulfide + 4 Fe2+ + 2 L-Methionine + 2 5'-Deoxyadenosine + 2 Oxidized [2Fe-2S] ferredoxin (R12423, EC 2.8.1.8). Catalysed by lipoyl synthase: CARG_06885.
3) From the substrate of step 1: Octanoyl-[acp] <=> [Glycine cleavage system H]-N6-octanoyl-L-lysine. Octanoyl-[acp] + Glycine cleavage system H <=> [Glycine cleavage system H]-N6-octanoyl-L-lysine + Acyl-carrier protein (R12428, EC 2.3.1.181). Catalysed by lipoyl(octanoyl) transferase: CARG_06880.
4) [Glycine cleavage system H]-N6-octanoyl-L-lysine <=> Dihydrolipoylprotein. [Glycine cleavage system H]-N6-octanoyl-L-lysine + [Fe-S] cluster scaffold protein carrying a [4Fe-4S]2+ cluster + 2 S-Adenosyl-L-methionine + 2 Reduced [2Fe-2S] ferredoxin + 8 H+ <=> Dihydrolipoylprotein + [Fe-S] cluster scaffold protein + 2 Hydrogen sulfide + 4 Fe2+ + 2 L-Methionine + 2 5'-Deoxyadenosine + 2 Oxidized [2Fe-2S] ferredoxin (R12424, EC 2.8.1.8). Catalysed by lipoyl synthase: CARG_06885.

## Serine biosynthesis, glycerate-3P => serine (module M00020, complete in this genome)
1) 3-Phospho-D-glycerate <=> 3-Phosphonooxypyruvate. 3-Phospho-D-glycerate + NAD+ <=> 3-Phosphonooxypyruvate + NADH + H+ (R01513, EC 1.1.1.95). Catalysed by D-3-phosphoglycerate dehydrogenase / 2-oxoglutarate reductase: CARG_04065.
2) 3-Phosphonooxypyruvate <=> O-Phospho-L-serine. O-Phospho-L-serine + 2-Oxoglutarate <=> 3-Phosphonooxypyruvate + L-Glutamate (R04173, EC 2.6.1.52). Catalysed by phosphoserine aminotransferase: CARG_02355.
3) O-Phospho-L-serine <=> L-Serine. O-Phospho-L-serine + H2O <=> L-Serine + Orthophosphate (R00582, EC 3.1.3.3). Catalysed by phosphoserine phosphatase: CARG_08175.

## C10-C20 isoprenoid biosynthesis, bacteria (module M00364, complete in this genome)
1) Dimethylallyl diphosphate + Isopentenyl diphosphate <=> Geranyl diphosphate. Dimethylallyl diphosphate + Isopentenyl diphosphate <=> Diphosphate + Geranyl diphosphate (R01658, EC 2.5.1.1). Catalysed by geranylgeranyl diphosphate synthase, type I: CARG_06725.
2) Geranyl diphosphate + Isopentenyl diphosphate <=> trans,trans-Farnesyl diphosphate. Geranyl diphosphate + Isopentenyl diphosphate <=> Diphosphate + trans,trans-Farnesyl diphosphate (R02003, EC 2.5.1.10). Catalysed by geranylgeranyl diphosphate synthase, type I: CARG_06725.
3) trans,trans-Farnesyl diphosphate + Isopentenyl diphosphate <=> Geranylgeranyl diphosphate. trans,trans-Farnesyl diphosphate + Isopentenyl diphosphate <=> Diphosphate + Geranylgeranyl diphosphate (R02061, EC 2.5.1.29). Catalysed by geranylgeranyl diphosphate synthase, type I: CARG_06725.

## Proline biosynthesis, glutamate => proline (module M00015, complete in this genome)
1) L-Glutamate <=> L-Glutamyl 5-phosphate. ATP + L-Glutamate <=> ADP + L-Glutamyl 5-phosphate (R00239, EC 2.7.2.11). Catalysed by glutamate 5-kinase: CARG_07470.
2) L-Glutamyl 5-phosphate <=> L-Glutamate 5-semialdehyde. L-Glutamate 5-semialdehyde + Orthophosphate + NADP+ <=> L-Glutamyl 5-phosphate + NADPH + H+ (R03313, EC 1.2.1.41). Catalysed by glutamate-5-semialdehyde dehydrogenase: CARG_07465.
3) L-Glutamate 5-semialdehyde <=> (S)-1-Pyrroline-5-carboxylate. L-Glutamate 5-semialdehyde <=> (S)-1-Pyrroline-5-carboxylate + H2O (R03314). Non-enzymatic.
4) (S)-1-Pyrroline-5-carboxylate <=> L-Proline. L-Proline + NADP+ <=> (S)-1-Pyrroline-5-carboxylate + NADPH + H+ (R01251, EC 1.5.1.2). Catalysed by pyrroline-5-carboxylate reductase: CARG_00900.

## Propanoyl-CoA metabolism, propanoyl-CoA => succinyl-CoA (module M00741, complete in this genome)
1) Propanoyl-CoA <=> (S)-Methylmalonyl-CoA. ATP + Propanoyl-CoA + HCO3- <=> ADP + Orthophosphate + (S)-Methylmalonyl-CoA (R01859, EC 6.4.1.3). Catalysed by acetyl-CoA/propionyl-CoA/long-chain acyl-CoA carboxylase, biotin carboxylase, biotin carboxyl carrier protein: CARG_07740; propionyl-CoA/long-chain acyl-CoA carboxylase carboxyl transferase subunit: CARG_01695, CARG_01710; acyl-CoA carboxylase epsilon subunit: CARG_01690.
2) (S)-Methylmalonyl-CoA <=> (R)-Methylmalonyl-CoA. (R)-Methylmalonyl-CoA <=> (S)-Methylmalonyl-CoA (R02765, EC 5.1.99.1). Catalysed by methylmalonyl-CoA/ethylmalonyl-CoA epimerase: CARG_06375.
3) (R)-Methylmalonyl-CoA <=> Succinyl-CoA (R00833, EC 5.4.99.2). Catalysed by methylmalonyl-CoA mutase: CARG_04925, CARG_04930.

## Arginine biosynthesis, ornithine => arginine (module M00844, complete in this genome)
1) Carbamoyl phosphate + L-Ornithine <=> L-Citrulline. Carbamoyl phosphate + L-Ornithine <=> Orthophosphate + L-Citrulline (R01398, EC 2.1.3.3). Catalysed by ornithine carbamoyltransferase: CARG_04365.
2) L-Citrulline + L-Aspartate <=> N-(L-Arginino)succinate. ATP + L-Citrulline + L-Aspartate <=> AMP + Diphosphate + N-(L-Arginino)succinate (R01954, EC 6.3.4.5). Catalysed by argininosuccinate synthase: CARG_04385.
3) N-(L-Arginino)succinate <=> L-Arginine + Fumarate. N-(L-Arginino)succinate <=> Fumarate + L-Arginine (R01086, EC 4.3.2.1). Catalysed by argininosuccinate lyase: CARG_04390.

## GDP-Man biosynthesis, Fru-6P => GDP-Man (module M01000, complete in this genome)
1) D-Fructose 6-phosphate <=> D-Mannose 6-phosphate. D-Mannose 6-phosphate <=> D-Fructose 6-phosphate (R00772, EC 5.3.1.8). Catalysed by mannose-6-phosphate isomerase: CARG_01795.
2) D-Mannose 6-phosphate <=> D-Mannose 1-phosphate (R01818, EC 5.4.2.8). Catalysed by phosphomannomutase: manB (CARG_01790), CARG_07785.
3) D-Mannose 1-phosphate <=> GDP-mannose. GTP + D-Mannose 1-phosphate <=> Diphosphate + GDP-mannose (R00885, EC 2.7.7.13). Catalysed by mannose-1-phosphate guanylyltransferase: CARG_01770.

## Cysteine biosynthesis, serine => cysteine (module M00021, complete in this genome)
1) L-Serine <=> O-Acetyl-L-serine. L-Serine + Acetyl-CoA <=> O-Acetyl-L-serine + CoA (R00586, EC 2.3.1.30). Catalysed by serine O-acetyltransferase: CARG_08305.
2) O-Acetyl-L-serine + Hydrogen sulfide <=> L-Cysteine. O-Acetyl-L-serine + Hydrogen sulfide <=> L-Cysteine + Acetate (R00897, EC 2.5.1.47). Catalysed by cysteine synthase: CARG_08310.
